Lysine metabolism in Mitsuokella jalaludinii DSM 13811
Subsystem of AGORA 1.03 Mitsuokella jalaludinii DSM 13811, a genome-scale metabolic model of Mitsuokella jalaludinii DSM 13811. It holds 8 reactions and 8 genes.

1. Lysine biosynthesis AAA pathway 2/AcetylCoA to Lysine
   N2-Acetyl-L-aminoadipyl-delta-phosphate + NADPH -> N2-Acetyl-L-aminoadipate semialdehyde + NADP+ + phosphate  (cytosol)
   Genes: g.241944.CDS.1453

2. N-acetyl-L,L-diaminopimelate deacetylase, EC 3.5.1.47
   H2O + N6-Acetyl-LL-2,6-diaminoheptanedioate <-> LL-2,6-Diaminoheptanedioate + acetate  (cytosol)
   Genes: g.241944.CDS.1866

3. L,L-diaminopimelate aminotransferase
   LL-2,6-Diaminoheptanedioate + 2-Oxoglutarate <-> L-glutamate(1-) + H2O + H+ + 2,3,4,5-Tetrahydrodipicolinate  (cytosol)
   Genes: g.241944.CDS.333

4. Dihydrodipicolinate reductase (NADPH), reversible
   2,3-Dihydrodipicolinate + H+ + NADPH <-> NADP+ + 2,3,4,5-Tetrahydrodipicolinate  (cytosol)

5. diaminopimelate epimerase, EC 5.1.1.7
   LL-2,6-Diaminoheptanedioate <-> meso-2,6-Diaminoheptanedioate  (cytosol)
   Genes: g.241944.CDS.856

6. diaminopimelate decarboxylase, EC 4.1.1.20
   meso-2,6-Diaminoheptanedioate + H+ -> CO2 + L-lysinium(1+)  (cytosol)
   Genes: g.241944.CDS.1367 or g.241944.CDS.1850

7. lysine decarboxylase, EC 4.1.1.18
   H+ + L-lysinium(1+) -> 1,5-Diaminopentane + CO2  (cytosol)
   Genes: g.241944.CDS.153 or g.241944.CDS.679

8. L-2-Amino-6-oxopimelate conversion to 2,3,4,5-Tetrahydrodipicolinate (spontaneous)
   L-2-Amino-6-oxopimelate -> H2O + H+ + 2,3,4,5-Tetrahydrodipicolinate  (cytosol)
   Genes: unknown gene